Pathway: Purine metabolism - Bacillus sp. BD59S
KEGG pathway babd00230
Organism: Bacillus sp. BD59S (Prokaryotes > Bacteria > Bacilli > Bacillus)
Projected from a reference pathway through KEGG orthologs, so not all of it need apply to this organism.
Only part of this genome's gene assignments is listed here.
Class: Metabolism > Nucleotide metabolism

De novo purine biosynthesis, PRPP + glutamine => IMP (module M00048, complete in this genome)
1) 5-Phospho-alpha-D-ribose 1-diphosphate + L-Glutamine => 5-Phosphoribosylamine. 5-Phosphoribosylamine + Diphosphate + L-Glutamate <=> L-Glutamine + 5-Phospho-alpha-D-ribose 1-diphosphate + H2O (R01072, EC 2.4.2.14). Catalysed by amidophosphoribosyltransferase: purF (EKQ63_03365).
2) 5-Phosphoribosylamine => 5'-Phosphoribosylglycinamide. Reaction R04144.
3) 5'-Phosphoribosylglycinamide => 5'-Phosphoribosyl-N-formylglycinamide. 10-Formyltetrahydrofolate + 5'-Phosphoribosylglycinamide <=> Tetrahydrofolate + 5'-Phosphoribosyl-N-formylglycinamide (R04325, EC 2.1.2.2). Catalysed by phosphoribosylglycinamide formyltransferase 1: purN (EKQ63_03375).
4) 5'-Phosphoribosyl-N-formylglycinamide => 2-(Formamido)-N1-(5'-phosphoribosyl)acetamidine. ATP + 5'-Phosphoribosyl-N-formylglycinamide + L-Glutamine + H2O <=> ADP + Orthophosphate + 2-(Formamido)-N1-(5'-phosphoribosyl)acetamidine + L-Glutamate (R04463, EC 6.3.5.3). Catalysed by phosphoribosylformylglycinamidine synthase subunit PurS: purS (EKQ63_03350).
5) 2-(Formamido)-N1-(5'-phosphoribosyl)acetamidine => Aminoimidazole ribotide. ATP + 2-(Formamido)-N1-(5'-phosphoribosyl)acetamidine <=> ADP + Orthophosphate + Aminoimidazole ribotide (R04208, EC 6.3.3.1). Catalysed by phosphoribosylformylglycinamidine cyclo-ligase: purM (EKQ63_03370).
6) Aminoimidazole ribotide => 5-Carboxyamino-1-(5-phospho-D-ribosyl)imidazole. ATP + Aminoimidazole ribotide + HCO3- <=> ADP + Orthophosphate + 5-Carboxyamino-1-(5-phospho-D-ribosyl)imidazole (R07404, EC 6.3.4.18). Catalysed by 5-(carboxyamino)imidazole ribonucleotide synthase: purK (EKQ63_03335).
7) 5-Carboxyamino-1-(5-phospho-D-ribosyl)imidazole <=> 1-(5-Phospho-D-ribosyl)-5-amino-4-imidazolecarboxylate. Reaction R07405.
8) 1-(5-Phospho-D-ribosyl)-5-amino-4-imidazolecarboxylate <=> 1-(5'-Phosphoribosyl)-5-amino-4-(N-succinocarboxamide)-imidazole. ATP + 1-(5-Phospho-D-ribosyl)-5-amino-4-imidazolecarboxylate + L-Aspartate <=> ADP + Orthophosphate + 1-(5'-Phosphoribosyl)-5-amino-4-(N-succinocarboxamide)-imidazole (R04591, EC 6.3.2.6). Catalysed by phosphoribosylaminoimidazole-succinocarboxamide synthase: EKQ63_03345.
9) 1-(5'-Phosphoribosyl)-5-amino-4-(N-succinocarboxamide)-imidazole <=> 1-(5'-Phosphoribosyl)-5-amino-4-imidazolecarboxamide. 1-(5'-Phosphoribosyl)-5-amino-4-(N-succinocarboxamide)-imidazole <=> Fumarate + 1-(5'-Phosphoribosyl)-5-amino-4-imidazolecarboxamide (R04559, EC 4.3.2.2). Catalysed by adenylosuccinate lyase: purB (EKQ63_03340).
10) 1-(5'-Phosphoribosyl)-5-amino-4-imidazolecarboxamide => 1-(5'-Phosphoribosyl)-5-formamido-4-imidazolecarboxamide. 10-Formyltetrahydrofolate + 1-(5'-Phosphoribosyl)-5-amino-4-imidazolecarboxamide <=> Tetrahydrofolate + 1-(5'-Phosphoribosyl)-5-formamido-4-imidazolecarboxamide (R04560, EC 2.1.2.3). Catalysed by phosphoribosylaminoimidazolecarboxamide formyltransferase / IMP cyclohydrolase: purH (EKQ63_03380).
11) 1-(5'-Phosphoribosyl)-5-formamido-4-imidazolecarboxamide <=> IMP. IMP + H2O <=> 1-(5'-Phosphoribosyl)-5-formamido-4-imidazolecarboxamide (R01127, EC 3.5.4.10). Catalysed by phosphoribosylaminoimidazolecarboxamide formyltransferase / IMP cyclohydrolase: purH.

Further reactions
* Inosine <=> Hypoxanthine. Inosine + Orthophosphate <=> Hypoxanthine + alpha-D-Ribose 1-phosphate (R01863, EC 2.4.2.1). Catalysed by purine-nucleoside phosphorylase: deoD (EKQ63_08970).
* N6-(1,2-Dicarboxyethyl)-AMP => AMP. N6-(1,2-Dicarboxyethyl)-AMP <=> Fumarate + AMP (R01083, EC 4.3.2.2). Catalysed by adenylosuccinate lyase: purB.
* Guanosine <=> Guanine. Guanosine + Orthophosphate <=> Guanine + alpha-D-Ribose 1-phosphate (R02147, EC 2.4.2.1). Catalysed by purine-nucleoside phosphorylase: deoD.
* 1-(5'-Phosphoribosyl)-5-amino-4-imidazolecarboxamide <=> 5-Amino-4-imidazolecarboxyamide. 1-(5'-Phosphoribosyl)-5-amino-4-imidazolecarboxamide + Diphosphate <=> 5-Amino-4-imidazolecarboxyamide + 5-Phospho-alpha-D-ribose 1-diphosphate (R04378, EC 2.4.2.7). Catalysed by adenine phosphoribosyltransferase: EKQ63_23575.
* Hypoxanthine => IMP. IMP + Diphosphate <=> Hypoxanthine + 5-Phospho-alpha-D-ribose 1-diphosphate (R01132, EC 2.4.2.8). Catalysed by hypoxanthine phosphoribosyltransferase: hpt (EKQ63_02140), hpt (EKQ63_25645).
* Adenine <=> Deoxyadenosine. Deoxyadenosine + Orthophosphate <=> Adenine + 2-Deoxy-D-ribose 1-phosphate (R02557, EC 2.4.2.1). Catalysed by purine-nucleoside phosphorylase: deoD.
* Deoxyinosine <=> Hypoxanthine. Deoxyinosine + Orthophosphate <=> Hypoxanthine + 2-Deoxy-D-ribose 1-phosphate (R02748, EC 2.4.2.1). Catalysed by purine-nucleoside phosphorylase: deoD.
* AMP <=> Adenine. AMP + Diphosphate <=> Adenine + 5-Phospho-alpha-D-ribose 1-diphosphate (R00190, EC 2.4.2.7). Catalysed by adenine phosphoribosyltransferase: EKQ63_23575.
* Inosine => Hypoxanthine. Inosine + H2O <=> Hypoxanthine + D-Ribose (R01770, EC 3.2.2.1). Catalysed by purine nucleosidase: EKQ63_18640.
* Adenosine => Adenine. Adenosine + H2O <=> Adenine + D-Ribose (R01245, EC 3.2.2.1). Catalysed by purine nucleosidase: EKQ63_18640.
* Adenosine <=> Adenine. Adenosine + Orthophosphate <=> Adenine + alpha-D-Ribose 1-phosphate (R01561, EC 2.4.2.1). Catalysed by purine-nucleoside phosphorylase: deoD.
* Xanthine => Xanthosine 5'-phosphate. Xanthosine 5'-phosphate + Diphosphate <=> Xanthine + 5-Phospho-alpha-D-ribose 1-diphosphate (R02142, EC 2.4.2.8). Catalysed by hypoxanthine phosphoribosyltransferase: hpt.
* Xanthosine => Xanthine. Xanthosine + H2O <=> Xanthine + D-Ribose (R02143, EC 3.2.2.1). Catalysed by purine nucleosidase: EKQ63_18640.
* Xanthosine <=> Xanthine. Xanthosine + Orthophosphate <=> Xanthine + alpha-D-Ribose 1-phosphate (R02297, EC 2.4.2.1). Catalysed by purine-nucleoside phosphorylase: deoD.
* Urea => HCO3- + Ammonia. Urea + 2 H2O <=> HCO3- + 2 Ammonia (R13420, EC 3.5.1.5). Catalysed by urease subunit alpha: ureC (EKQ63_19115).
* GMP => IMP. IMP + Ammonia + NADP+ <=> GMP + NADPH + H+ (R01134, EC 1.7.1.7). Catalysed by GMP reductase: guaC (EKQ63_28790).
* Guanosine => Guanine. Guanosine + H2O <=> Guanine + D-Ribose (R01677, EC 3.2.2.1). Catalysed by purine nucleosidase: EKQ63_18640.
* Guanine => GMP. GMP + Diphosphate <=> Guanine + 5-Phospho-alpha-D-ribose 1-diphosphate (R01229, EC 2.4.2.8). Catalysed by hypoxanthine phosphoribosyltransferase: hpt.
* N6-Succino-2-amino-2'-deoxyadenylate => dZMP. N6-Succino-2-amino-2'-deoxyadenylate <=> dZMP + Fumarate (R12851, EC 4.3.2.2). Catalysed by adenylosuccinate lyase: purB.
* Deoxyguanosine <=> Guanine. Deoxyguanosine + Orthophosphate <=> Guanine + 2-Deoxy-D-ribose 1-phosphate (R01969, EC 2.4.2.1). Catalysed by purine-nucleoside phosphorylase: deoD.
* Guanosine 3'-diphosphate 5'-triphosphate <=> Guanosine 3',5'-bis(diphosphate). Guanosine 3'-diphosphate 5'-triphosphate + H2O <=> Guanosine 3',5'-bis(diphosphate) + Orthophosphate (R03409, EC 3.6.1.11, 3.6.1.40). Catalysed by exopolyphosphatase / guanosine-5'-triphosphate,3'-diphosphate pyrophosphatase: ppx (EKQ63_21215).
* alpha-D-Ribose 1-phosphate <=> D-Ribose 5-phosphate (R01057, EC 5.4.2.7). Catalysed by phosphopentomutase: deoB (EKQ63_21715).
* Sulfate => Adenylyl sulfate. ATP + Sulfate <=> Diphosphate + Adenylyl sulfate (R00529, EC 2.7.7.4). Catalysed by sulfate adenylyltransferase: sat (EKQ63_08775).
* Adenylyl sulfate => 3'-Phosphoadenylyl sulfate. ATP + Adenylyl sulfate <=> ADP + 3'-Phosphoadenylyl sulfate (R00509, EC 2.7.1.25). Catalysed by adenylylsulfate kinase: cysC (EKQ63_08780).

Modules complete in this genome
* De novo purine biosynthesis, PRPP + glutamine => IMP (M00048)
* Adenine ribonucleotide biosynthesis, IMP => ADP,ATP (M00049)
